SRR9205838.asm1 (Gibbons-Lab/2021_microbiome_course_data): Cofactor and Prosthetic Group Biosynthesis
Organism: an organism or community that the file does not name
130 reactions and 114 genes.
The model file names no subsystems; reactions are grouped by the subsystem or pathway that their identifiers have in BiGG, VMH, KEGG or MetaCyc, so a group may be only a fragment of its pathway.

1. 4-amino-4-deoxychorismate synthase (ADCS), EC 2.6.1.85
   Chorismate + L-Glutamine => 4-amino-4-deoxychorismate + L-Glutamate  (cytosol)
   Genes: k141_60_411 or k141_60_76 or k141_60_77 or (k141_60_411 and k141_60_76) or (k141_60_76 and k141_60_77)
   Rhea 11672, 11673; KEGG R01716; MetaNetX MNXR95440

2. 4-aminobenzoate synthase (ADCL), EC 4.1.3.38
   4-amino-4-deoxychorismate => 4-Aminobenzoate + H+ + Pyruvate  (cytosol)
   Genes: k141_60_411
   Rhea 16201, 16202; KEGG R05553; MetaNetX MNXR95436

3. Dihydropteroate synthase (DHPS2), EC 2.5.1.15
   4-Aminobenzoate + 6-hydroxymethyl-dihydropterin pyrophosphate => Dihydropteroate + Diphosphate  (cytosol)
   Genes: k141_25_49
   Rhea 19949, 19950; KEGG R03067; MetaNetX MNXR140085

4. Dihydrofolate synthase (DHFS), EC 6.3.2.12, 6.3.2.17
   ATP + Dihydropteroate + L-Glutamate => ADP + 7,8-Dihydrofolate + H+ + Phosphate  (cytosol)
   Genes: k141_145_94
   Rhea 23584, 23585; KEGG R02237; MetaNetX MNXR140043

5. Dihydrofolate reductase (DHFR), EC 1.5.1.3
   7,8-Dihydrofolate + H+ + NADPH <=> NADP+ + 5,6,7,8-Tetrahydrofolate  (cytosol)
   Genes: k141_134_268 or k141_134_269 or k141_156_26
   Rhea 15009, 15010; KEGG R00939; MetaNetX MNXR97401

6. 1-deoxy-D-xylulose 5-phosphate synthase (DXPS), EC 2.2.1.7
   Glyceraldehyde 3-phosphate + H+ + Pyruvate => CO2 + 1-deoxy-D-xylulose 5-phosphate  (cytosol)
   Genes: k141_162_198 or k141_34_209
   Rhea 12605, 12606; KEGG R05636; MetaNetX MNXR97831

7. 1-deoxy-D-xylulose reductoisomerase (DXPRIi), EC 1.1.1.267
   1-deoxy-D-xylulose 5-phosphate + H+ + NADPH => 2-C-methyl-D-erythritol 4-phosphate + NADP+  (cytosol)
   Genes: k141_134_235
   Rhea 13717, 13718; KEGG R05688; MetaNetX MNXR97830

8. 2-C-methyl-D-erythritol 4-phosphate cytidylyltransferase (MEPCT), EC 2.7.7.60
   2-C-methyl-D-erythritol 4-phosphate + CTP + H+ => 4-(cytidine 5'-diphospho)-2-C-methyl-D-erythritol + Diphosphate  (cytosol)
   Genes: k141_143_12 or k141_146_34
   Rhea 13429, 13430; KEGG R05633; MetaNetX MNXR96807

9. 4-(cytidine 5'-diphospho)-2-C-methyl-D-erythritol kinase (CDPMEK), EC 2.7.1.148
   4-(cytidine 5'-diphospho)-2-C-methyl-D-erythritol + ATP => 2-phospho-4-(cytidine 5'-diphospho)-2-C-methyl-D-erythritol + ADP + H+  (cytosol)
   Genes: k141_60_145
   Rhea 18437, 18438; KEGG R05634; MetaNetX MNXR96558

10. 2-C-methyl-D-erythritol 2,4-cyclodiphosphate synthase (MECDPS), EC 4.6.1.12
   2-phospho-4-(cytidine 5'-diphospho)-2-C-methyl-D-erythritol => 2-C-methyl-D-erythritol 2,4-cyclodiphosphate + CMP  (cytosol)
   Genes: k141_143_12
   Rhea 23864, 23865; KEGG R05637; MetaNetX MNXR101424

11. 2C-methyl-D-erythritol 2,4 cyclodiphosphate dehydratase (MECDPDH2)
   2-C-methyl-D-erythritol 2,4-cyclodiphosphate + NADH => 1-hydroxy-2-methyl-2-(E)-butenyl 4-diphosphate + H2O + NAD+  (cytosol)
   Genes: k141_114_31
   MetaNetX MNXR101448

12. 1-hydroxy-2-methyl-2-(E)-butenyl 4-diphosphate reductase (dmpp) (DMPPS), EC 1.17.1.2
   1-hydroxy-2-methyl-2-(E)-butenyl 4-diphosphate + H+ + NADH => Dimethylallyl diphosphate + H2O + NAD+  (cytosol)
   Genes: k141_101_67 or k141_134_281
   MetaNetX MNXR97524

13. Dimethylallyltranstransferase (DMATT), EC 2.5.1.1
   Dimethylallyl diphosphate + Isopentenyl diphosphate => Geranyl diphosphate + Diphosphate  (cytosol)
   Genes: k141_134_278 or k141_30_17
   Rhea 22408, 22409; KEGG R01658; MetaNetX MNXR97512

14. Geranyltranstransferase (GRTT), EC 2.5.1.10
   Geranyl diphosphate + Isopentenyl diphosphate => Farnesyl diphosphate + Diphosphate  (cytosol)
   Genes: k141_134_278 or k141_25_96 or k141_30_17
   Rhea 19361, 19362; KEGG R02003; MetaNetX MNXR99634

15. Octaprenyl pyrophosphate synthase (OCTDPS), EC 2.5.1.90
   Farnesyl diphosphate + 5 Isopentenyl diphosphate => All-trans-Octaprenyl diphosphate + 5 Diphosphate  (cytosol)
   Genes: k141_30_17
   Rhea 27798, 27799; KEGG R09248; MetaNetX MNXR102153

16. 1,4-dihydroxy-2-naphthoate octaprenyltransferase (DHNAOT4), EC 2.5.1.74
   1,4-Dihydroxy-2-naphthoate + H+ + All-trans-Octaprenyl diphosphate => 2-Demethylmenaquinol 8 + CO2 + Diphosphate  (cytosol)
   Genes: k141_134_246
   Rhea 30099, 30100; MetaNetX MNXR97408

17. S-adenosylmethione:2-demthylmenaquinole methyltransferase (menaquinone 8) (AMMQLT8), EC 2.1.1.163
   2-Demethylmenaquinol 8 + S-Adenosyl-L-methionine => S-Adenosyl-L-homocysteine + H+ + Menaquinol 8  (cytosol)
   Genes: k141_102_20
   Rhea 30063, 30064; MetaNetX MNXR95819

18. Undecaprenyl diphosphate synthase (UDCPDPS), EC 2.5.1.31
   Farnesyl diphosphate + 8 Isopentenyl diphosphate + H+ => 8 Diphosphate + Undecaprenyl diphosphate  (cytosol)
   Genes: k141_25_96 or (k141_25_96 and k141_30_17)
   MetaNetX MNXR105043

19. 1-hydroxy-2-methyl-2-(E)-butenyl 4-diphosphate reductase (ipdp) (IPDPS), EC 1.17.1.2
   1-hydroxy-2-methyl-2-(E)-butenyl 4-diphosphate + H+ + NADH => H2O + Isopentenyl diphosphate + NAD+  (cytosol)
   Genes: k141_101_67 or k141_134_281
   MetaNetX MNXR100874

20. Pyridoxine 5'-phosphate synthase (PDX5PS)
   1-deoxy-D-xylulose 5-phosphate + NAD+ + O-Phospho-4-hydroxy-L-threonine => CO2 + 2 H2O + H+ + NADH + Pyridoxine 5'-phosphate + Phosphate  (cytosol)
   Genes: k141_101_32 or k141_146_39 or (k141_101_32 and k141_146_39)
   MetaNetX MNXR102439

21. Pyridoxine 5'-phosphate oxidase (PDX5POi), EC 1.4.3.5
   O2 + Pyridoxine 5'-phosphate => Hydrogen peroxide + Pyridoxal 5'-phosphate  (cytosol)
   Genes: k141_113_56
   Rhea 15149, 15150; KEGG R00278; MetaNetX MNXR102438

22. D-alanine transaminase (ALATA_D2)
   D-Alanine + Pyridoxal 5'-phosphate => Pyridoxamine 5'-phosphate + Pyruvate  (cytosol)
   Genes: k141_60_502
   Rhea 28562, 28563; KEGG R01147; MetaNetX MNXR95697

23. Hypothetical enyme (HYPOE), EC 3.1.3.74
   H2O + Pyridoxamine 5'-phosphate => Phosphate + Pyridoxamine  (cytosol)
   Rhea 25135, 25136; KEGG R02494; MetaNetX MNXR100763

24. Pyridoxamine kinase (PYDAMK), EC 2.7.1.35
   ATP + Pyridoxamine => ADP + H+ + Pyridoxamine 5'-phosphate  (cytosol)
   Genes: k141_134_142
   Rhea 25104, 25105; KEGG R02493; MetaNetX MNXR103357

25. Pyridoxamine 5'-phosphate oxidase (PYAM5PO), EC 1.4.3.5
   H2O + O2 + Pyridoxamine 5'-phosphate => Hydrogen peroxide + Ammonium + Pyridoxal 5'-phosphate  (cytosol)
   Genes: k141_113_56
   Rhea 15817, 15818; KEGG R00277; MetaNetX MNXR103355

26. Alanine transaminase (ALATA_L2)
   L-Alanine + Pyridoxal 5'-phosphate => Pyridoxamine 5'-phosphate + Pyruvate  (cytosol)
   Genes: k141_60_502
   Rhea 30023, 30024; MetaNetX MNXR95699

27. Pyridoxal 5-phosphate phosphatase (PYDXPP), EC 3.1.3.74
   H2O + Pyridoxal 5'-phosphate => Phosphate + Pyridoxal  (cytosol)
   Genes: k141_57_37
   Rhea 20533, 20534; KEGG R00173; MetaNetX MNXR103368

28. Pyridoxine 5-phosphate phosphatase (PDXPP), EC 3.1.3.74
   H2O + Pyridoxine 5'-phosphate => Phosphate + Pyridoxine  (cytosol)
   Genes: k141_57_37
   Rhea 25112, 25113; KEGG R01911; MetaNetX MNXR102440

29. Pyridoxine kinase (PYDXNK), EC 2.7.1.35
   ATP + Pyridoxine => ADP + H+ + Pyridoxine 5'-phosphate  (cytosol)
   Genes: k141_134_142
   Rhea 25108, 25109; KEGG R01909; MetaNetX MNXR103362

30. Thiazole phosphate synthesis (THZPSN)
   ATP + L-Cysteine + 1-deoxy-D-xylulose 5-phosphate + L-Tyrosine => 4-Hydroxy-benzyl alcohol + 4-Methyl-5-(2-phosphoethyl)-thiazole + L-Alanine + AMP + CO2 + H2O + H+ + Diphosphate  (cytosol)
   Genes: k141_134_403 or k141_57_104 or k141_60_188 or k141_60_192 or (k141_57_104 and k141_60_188) or (k141_60_188 and k141_60_189 and k141_60_192) or (k141_146_35 and k141_60_188 and k141_60_189 and k141_60_192) or (k141_60_188 and k141_60_189 and k141_60_192 and k141_60_194)
   MetaNetX MNXR104858

31. Thiamine-phosphate diphosphorylase (TMPPP), EC 2.5.1.3
   2-Methyl-4-amino-5-hydroxymethylpyrimidine diphosphate + 4-Methyl-5-(2-phosphoethyl)-thiazole + H+ => Diphosphate + Thiamin monophosphate  (cytosol)
   Genes: k141_60_193 or k141_60_393
   Rhea 22328, 22329; KEGG R03223; MetaNetX MNXR104908

32. Thiamine-phosphate kinase (TMPK), EC 2.7.4.16
   ATP + Thiamin monophosphate => ADP + Thiamine diphosphate  (cytosol)
   Genes: k141_108_5
   Rhea 15913, 15914; KEGG R00617; MetaNetX MNXR104907

33. 2-oxoglutarate decarboxylase (OXGDC2), EC 4.1.1.71
   2-Oxoglutarate + H+ + Thiamine diphosphate => CO2 + Succinate semialdehyde-thiamin diphosphate anion  (cytosol)
   Genes: k141_113_138
   MetaNetX MNXR102244

34. 2-succinyl-6-hydroxy-2,4-cyclohexadiene 1-carboxylate synthase (SHCHCS2)
   Isochorismate + Succinate semialdehyde-thiamin diphosphate anion => 2-Succinyl-6-hydroxy-2,4-cyclohexadiene-1-carboxylate + Pyruvate + Thiamine diphosphate  (cytosol)
   Genes: k141_113_138
   MetaNetX MNXR134497

35. O-succinylbenzoate-CoA synthase (SUCBZS), EC 4.2.1.113
   2-Succinyl-6-hydroxy-2,4-cyclohexadiene-1-carboxylate => H2O + O-Succinylbenzoate  (cytosol)
   Rhea 10196, 10197; KEGG R04031; MetaNetX MNXR108605

36. O-succinylbenzoate-CoA ligase (SUCBZL), EC 6.2.1.26
   ATP + CoA + O-Succinylbenzoate => AMP + Diphosphate + O-Succinylbenzoyl-CoA  (cytosol)
   Genes: k141_113_77 or k141_31_51
   Rhea 17009, 17010; KEGG R04030; MetaNetX MNXR104612

37. 1,4-dihydroxy-2-napthoyl-CoA synthase (DHNCOAS)
   H+ + O-Succinylbenzoyl-CoA => 1,4-dihydroxy-2-napthoyl-CoA + H2O  (cytosol)
   Genes: k141_113_136
   MetaNetX MNXR97412

38. 1,4-dihydroxy-2-napthoyl-CoA thioesterase (DHNCOAT)
   1,4-dihydroxy-2-napthoyl-CoA + H2O => CoA + 1,4-Dihydroxy-2-naphthoate + H+  (cytosol)
   Genes: k141_113_140
   MetaNetX MNXR97413

39. Naphthoate synthase (NPHS), EC 4.1.3.36
   O-Succinylbenzoyl-CoA => CoA + 1,4-Dihydroxy-2-naphthoate  (cytosol)
   Genes: k141_113_136
   Rhea 15525, 15526; KEGG R04150; MetaNetX MNXR102012

40. Thiamin pyrophosphatase (TDP), EC 3.6.1.-, 3.6.1.15
   H2O + Thiamine diphosphate => H+ + Phosphate + Thiamin monophosphate  (cytosol)
   Genes: k141_7_77
   Rhea 27998, 27999; KEGG R00615; MetaNetX MNXR104756

41. 8-amino-7-oxononanoate synthase (AOXSr), EC 2.3.1.47
   L-Alanine + H+ + Pimeloyl-CoA <=> 8-Amino-7-oxononanoate + CO2 + CoA  (cytosol)
   Genes: k141_105_51 or k141_145_108 or k141_60_315 or k141_60_761
   Rhea 20712, 20713; KEGG R03210; MetaNetX MNXR95854

42. Adenosylmethionine-8-amino-7-oxononanoate transaminase (AMAOTr), EC 2.6.1.62
   8-Amino-7-oxononanoate + S-Adenosyl-L-methionine <=> S-Adenosyl-4-methylthio-2-oxobutanoate + 7,8-Diaminononanoate  (cytosol)
   Genes: k141_105_52
   Rhea 16861, 16862; KEGG R03231; MetaNetX MNXR95806

43. Dethiobiotin synthase (DBTS), EC 6.3.3.3
   ATP + CO2 + 7,8-Diaminononanoate => ADP + Dethiobiotin + 3 H+ + Phosphate  (cytosol)
   Genes: k141_105_49
   Rhea 15805, 15806; KEGG R03182; MetaNetX MNXR97180

44. Biotin synthase (ala-L producing) (BTS2)
   L-Cysteine + Dethiobiotin <=> L-Alanine + Biotin + 2 H+  (cytosol)
   Genes: k141_105_52
   MetaNetX MNXR96341

45. Biotin synthase (BTS3r), EC 2.8.1.6
   Dethiobiotin + 2 Sulfur <=> Biotin + Hydrogen sulfide  (cytosol)
   Genes: k141_105_52
   MetaNetX MNXR138148

46. Biotin synthase (BTS4), EC 2.8.1.6
   S-Adenosyl-L-methionine + Dethiobiotin + Sulfur => Biotin + 5'-Deoxyadenosine + H+ + L-Methionine  (cytosol)
   Genes: k141_105_52
   MetaNetX MNXR138149

47. 5'-deoxyadenosine nuclosidase (5DOAN)
   5'-Deoxyadenosine + H2O => 5'-deoxyribose + Adenine  (cytosol)
   Rhea 29859, 29860; MetaNetX MNXR95069

48. DTBTST
   2 S-Adenosyl-L-methionine + Dethiobiotin + Sulfur => Biotin + 2 5'-Deoxyadenosine + 2 L-Methionine  (cytosol)
   Genes: k141_105_52

49. Glutamyl-tRNA synthetase (GLUTRS), EC 6.1.1.17, 6.1.1.24
   ATP + L-Glutamate + TRNA (Glu) => AMP + L-Glutamyl-tRNA(Glu) + Diphosphate  (cytosol)
   Genes: k141_145_22 or k141_34_170
   KEGG R05578; MetaNetX MNXR100295

50. Glutamyl-tRNA reductase (GLUTRR), EC 1.2.1.70
   L-Glutamyl-tRNA(Glu) + H+ + NADPH => L-Glutamate 1-semialdehyde + NADP+ + TRNA (Glu)  (cytosol)
   KEGG R04109; MetaNetX MNXR100294

51. Glutamate-1-semialdehyde aminotransferase (G1SAT), EC 5.4.3.8
   L-Glutamate 1-semialdehyde <=> 5-Amino-4-oxopentanoate  (cytosol)
   Genes: k141_134_436
   Rhea 14265, 14266; KEGG R02272; MetaNetX MNXR99850

52. Porphobilinogen synthase (PPBNGS), EC 4.2.1.24
   2 5-Amino-4-oxopentanoate => 2 H2O + H+ + Porphobilinogen  (cytosol)
   Rhea 24064, 24065; KEGG R00036; MetaNetX MNXR103095

53. Hydroxymethylbilane synthase (HMBS), EC 2.5.1.61, 4.3.1.8
   H2O + 4 Porphobilinogen => Hydroxymethylbilane + 4 Ammonium  (cytosol)
   Rhea 13185, 13186; KEGG R00084; MetaNetX MNXR100658

54. Uroporphyrinogen-III synthase (UPP3S), EC 4.2.1.75
   Hydroxymethylbilane => H2O + Uroporphyrinogen III  (cytosol)
   Genes: k141_60_202
   Rhea 18965, 18966; KEGG R03165; MetaNetX MNXR105139

55. Uroporphyrinogen methyltransferase (UPP3MT), EC 2.1.1.107
   2 S-Adenosyl-L-methionine + Uroporphyrinogen III => 2 S-Adenosyl-L-homocysteine + Dihydrosirohydrochlorin + H+  (cytosol)
   Genes: k141_60_202
   Rhea 32459, 32460; KEGG R03194; MetaNetX MNXR105137

56. Sirohydrochlorin dehydrogenase (NAD) (SHCHD2), EC 1.3.1.76
   Dihydrosirohydrochlorin + NAD+ => H+ + NADH + Sirohydrochlorin  (cytosol)
   Genes: k141_60_202
   Rhea 15613, 15614; KEGG R03947; MetaNetX MNXR104373

57. Sirohydrochlorin ferrochelatase (SHCHF), EC 4.99.1.4
   Fe2+ + Sirohydrochlorin => 3 H+ + Siroheme  (cytosol)
   Genes: k141_60_202
   Rhea 24360, 24361; KEGG R02864; MetaNetX MNXR104375

58. Uroporphyrinogen decarboxylase (uroporphyrinogen III) (UPPDC1), EC 4.1.1.37
   4 H+ + Uroporphyrinogen III => 4 CO2 + Coproporphyrinogen III  (cytosol)
   Rhea 19865, 19866; KEGG R03197; MetaNetX MNXR105140

59. Coproporphyrinogen oxidase (O2 required) (CPPPGO), EC 1.3.3.3
   Coproporphyrinogen III + 2 H+ + O2 => 2 CO2 + 2 H2O + Protoporphyrinogen IX  (cytosol)
   Genes: k141_134_380 or k141_60_845
   Rhea 18257, 18258; KEGG R03220; MetaNetX MNXR96880

60. Protoporphyrinogen oxidase (aerobic) (PPPGO), EC 1.3.3.4
   1.5 O2 + Protoporphyrinogen IX => 3 H2O + Protoporphyrin  (cytosol)
   Genes: k141_25_99
   MetaNetX MNXR103128

61. Ferrochelatase (FCLT), EC 4.99.1.1
   Fe2+ + Protoporphyrin => 2 H+ + Protoheme  (cytosol)
   Genes: k141_60_490
   Rhea 22584, 22585; KEGG R00310; MetaNetX MNXR99471

62. Oxygen Independent coproporphyrinogen-III oxidase (CPPPGO2), EC 1.3.98.3, 1.3.99.22
   2 S-Adenosyl-L-methionine + Coproporphyrinogen III => 2 CO2 + 2 5'-Deoxyadenosine + 2 L-Methionine + Protoporphyrinogen IX  (cytosol)
   Genes: k141_134_380 or k141_60_805 or k141_60_845
   Rhea 15425, 15426; KEGG R06895; MetaNetX MNXR96881

63. O-Phospho-4-hydroxy-L-threonine:2-oxoglutarate aminotransferase (OHPBAT), EC 2.6.1.52
   L-Glutamate + 2-Oxo-3-hydroxy-4-phosphobutanoate <=> 2-Oxoglutarate + O-Phospho-4-hydroxy-L-threonine  (cytosol)
   Genes: k141_60_719
   Rhea 16573, 16574; KEGG R05085; MetaNetX MNXR102169

64. 2-succinyl-5-enolpyruvyl-6-hydroxy-3-cyclohexene-1-carboxylate synthase (SEPHCHCS), EC 2.2.1.9
   2-Oxoglutarate + H+ + Isochorismate => 2-succinyl-5-enolpyruvyl-6-hydroxy-3-cyclohexene-1-carboxylate + CO2  (cytosol)
   Genes: k141_113_138
   Rhea 25593, 25594; KEGG R08165; MetaNetX MNXR104329

65. 2-succinyl-6-hydroxy-2,4-cyclohexadiene 1-carboxylate synthase (SHCHCS3), EC 4.2.99.20
   2-succinyl-5-enolpyruvyl-6-hydroxy-3-cyclohexene-1-carboxylate => 2-Succinyl-6-hydroxy-2,4-cyclohexadiene-1-carboxylate + Pyruvate  (cytosol)
   Genes: k141_113_138
   Rhea 25597, 25598; KEGG R08166; MetaNetX MNXR111742

66. 4-Hydroxy-L-threonine synthase (4HTHRS), EC 4.2.3.1
   H2O + O-Phospho-4-hydroxy-L-threonine => 4-Hydroxy-L-threonine + Phosphate  (cytosol)
   Genes: k141_25_186
   Rhea 30659, 30660; KEGG R05086; MetaNetX MNXR95024

67. 4-Hydroxy-L-threonine kinase (4HTHRK), EC 2.7.1
   4-Hydroxy-L-threonine + ATP => ADP + H+ + O-Phospho-4-hydroxy-L-threonine  (cytosol)
   Rhea 28787, 28788; MetaNetX MNXR95023

68. Adenosyl cobinamide kinase (ADOCBIK), EC 2.7.1.156
   Adenosyl cobinamide + ATP => Adenosyl cobinamide phosphate + ADP + H+  (cytosol)
   Genes: k141_60_254
   KEGG R05221; MetaNetX MNXR95465

69. S-adenosylmethione:2-demethylmenaquinone methyltransferase (AMMQT8_2)
   2-Demethylmenaquinone 8 + S-Adenosyl-L-methionine => S-Adenosyl-L-homocysteine + H+ + Menaquinone 8  (cytosol)
   Genes: k141_102_20
   MetaNetX MNXR95823

70. L-aspartate oxidase (ASPO4)
   L-Aspartate + Menaquinone 8 => H+ + Iminoaspartate + Menaquinol 8  (cytosol)
   Genes: k141_7_52
   Rhea 29191, 29192; MetaNetX MNXR96092

71. Quinolinate synthase (QULNS), EC 2.5.1.72
   Dihydroxyacetone phosphate + Iminoaspartate => 2 H2O + Phosphate + Quinolinate  (cytosol)
   Genes: k141_7_75
   Rhea 25888, 25889; KEGG R04292; MetaNetX MNXR103400

72. Nicotinate-nucleotide diphosphorylase (carboxylating) (NNDPR), EC 2.4.2.19
   2 H+ + 5-Phospho-alpha-D-ribose 1-diphosphate + Quinolinate => CO2 + Nicotinate D-ribonucleotide + Diphosphate  (cytosol)
   Genes: k141_113_41
   Rhea 12733, 12734; KEGG R03348; MetaNetX MNXR101980

73. 4-amino-2-methyl-5-phosphomethylpyrimidine synthetase (AMPMS2)
   5-amino-1-(5-phospho-D-ribosyl)imidazole + H2O + NAD+ => 4-Amino-2-methyl-5-phosphomethylpyrimidine + 2 Formate + 3 H+ + NADH  (cytosol)
   Genes: k141_60_191
   MetaNetX MNXR142626

74. Phosphomethylpyrimidine kinase (PMPK), EC 2.7.4.7
   4-Amino-2-methyl-5-phosphomethylpyrimidine + ATP => 2-Methyl-4-amino-5-hydroxymethylpyrimidine diphosphate + ADP  (cytosol)
   Genes: k141_134_142 or k141_60_393
   MetaNetX MNXR143305

75. Aspartate 1-decarboxylase (ASP1DC), EC 4.1.1.11, 4.1.1.15
   L-Aspartate + H+ => Beta-Alanine + CO2  (cytosol)
   Genes: k141_101_99 or k141_25_46
   Rhea 19497, 19498; KEGG R00489; MetaNetX MNXR96077

76. Pantothenate synthase (PANTS), EC 6.3.2.1
   Beta-Alanine + ATP + (R)-Pantoate => AMP + H+ + (R)-Pantothenate + Diphosphate  (cytosol)
   Genes: k141_101_100
   Rhea 10912, 10913; KEGG R02473; MetaNetX MNXR102345

77. L-aspartate oxidase (ASPO3)
   L-Aspartate + Ubiquinone-8 => H+ + Iminoaspartate + Ubiquinol-8  (cytosol)
   Genes: k141_7_52
   Rhea 28683, 28684; MetaNetX MNXR96091

78. L-aspartate oxidase (ASPO5), EC 1.5.99
   L-Aspartate + Fumarate => H+ + Iminoaspartate + Succinate  (cytosol)
   Genes: k141_7_52
   Rhea 30043, 30044; MetaNetX MNXR96093

79. L-aspartate oxidase (ASPO6), EC 1.4.3.16
   L-Aspartate + O2 => Hydrogen peroxide + H+ + Iminoaspartate  (cytosol)
   Genes: k141_7_52
   Rhea 25876, 25877; KEGG R00481; MetaNetX MNXR96094

80. 6-carboxyhexanoate-CoA ligase (CHCOAL), EC 6.2.1.14
   ATP + CoA + Pimelate => AMP + Pimeloyl-CoA + Diphosphate  (cytosol)
   Rhea 14781, 14782; KEGG R03209; MetaNetX MNXR96667

81. 3,4-Dihydroxy-2-butanone-4-phosphate synthase (DB4PS), EC 4.1.99.12
   D-Ribulose 5-phosphate => 3,4-dihydroxy-2-butanone 4-phosphate + Formate  (cytosol)
   Genes: k141_161_85 or k141_25_170
   KEGG R07281; MetaNetX MNXR97178

82. Riboflavin synthase (RBFSa), EC 2.5.1.78, 2.5.1.9
   4-(1-D-Ribitylamino)-5-aminouracil + 3,4-dihydroxy-2-butanone 4-phosphate => 6,7-Dimethyl-8-(1-D-ribityl)lumazine + 2 H2O + Phosphate  (cytosol)
   Genes: k141_101_147 or k141_145_15 or (k141_101_147 and k141_145_15)
   KEGG R04457; MetaNetX MNXR97501

83. Riboflavin synthase (RBFSb), EC 2.5.1.9
   2 6,7-Dimethyl-8-(1-D-ribityl)lumazine => 4-(1-D-Ribitylamino)-5-aminouracil + Riboflavin C17H20N4O6  (cytosol)
   Genes: k141_101_147 or k141_145_15 or (k141_101_147 and k141_145_15)
   Rhea 20772, 20773; KEGG R00066; MetaNetX MNXR103430

84. Riboflavin kinase (RBFK), EC 2.7.1.26
   ATP + Riboflavin C17H20N4O6 => ADP + FMN C17H19N4O9P + H+  (cytosol)
   Genes: k141_114_12
   Rhea 14357, 14358; KEGG R00549; MetaNetX MNXR103429

85. FMN adenylyltransferase (FMNAT), EC 2.7.7.2
   ATP + FMN C17H19N4O9P + H+ => FAD + Diphosphate  (cytosol)
   Genes: k141_114_12
   Rhea 17237, 17238; KEGG R00161; MetaNetX MNXR95501

86. FMN reductase (FMNRx2), EC 1.5.1.-, 1.5.1.38, 1.5.1.39
   FMN C17H19N4O9P + H+ + NADPH => Reduced FMN + NADP+  (cytosol)
   Genes: k141_34_43 or k141_60_62
   Rhea 21624, 21625; KEGG R05706; MetaNetX MNXR99597

87. 2 3 dihydroxybenzoylserine hydrolase (DHBSH_1)
   2,3-dihydroxybenzoylserine + H2O => 2,3-Dihydroxybenzoate + L-Serine  (cytosol)
   MetaNetX MNXR97370

88. 2,3-dihydro-2,3-dihydroxybenzoate dehydrogenase (DHBD), EC 1.3.1.28
   2,3-Dihydro-2,3-dihydroxybenzoate + NAD+ <=> 2,3-Dihydroxybenzoate + H+ + NADH  (cytosol)
   Genes: k141_156_26 or k141_60_615
   Rhea 23824, 23825; KEGG R01505; MetaNetX MNXR97368

89. 1-Deoxy-D-xylulose kinase (DXYLK), EC 2.7.1
   ATP + 1-deoxy-D-xylulose => ADP + 1-deoxy-D-xylulose 5-phosphate + H+  (cytosol)
   Genes: k141_60_391
   Rhea 27990, 27991; MetaNetX MNXR97832

90. Erythrose 4-phosphate dehydrogenase (E4PD), EC 1.2.1.72
   D-Erythrose 4-phosphate + H2O + NAD+ <=> 4-Phospho-D-erythronate + 2 H+ + NADH  (cytosol)
   Genes: k141_101_137
   Rhea 12056, 12057; KEGG R01825; MetaNetX MNXR97842

91. Erythronate 4-phosphate (4per) dehydrogenase (PERD), EC 1.1.1.290
   4-Phospho-D-erythronate + NAD+ <=> H+ + NADH + 2-Oxo-3-hydroxy-4-phosphobutanoate  (cytosol)
   Genes: k141_113_51 or k141_57_59
   Rhea 18829, 18830; KEGG R04210; MetaNetX MNXR102495

92. GDP diphosphokinase (GDPDPK), EC 2.7.6.5
   ATP + GDP => AMP + H+ + Guanosine 3',5'-bis(diphosphate)  (cytosol)
   Genes: k141_162_99 or k141_60_538
   Rhea 28098, 28099; MetaNetX MNXR100088

93. Guanosine-3',5'-bis(diphosphate) 3'-diphosphatase (PPGPPDP), EC 3.1.7.2
   H2O + Guanosine 3',5'-bis(diphosphate) => GDP + Diphosphate  (cytosol)
   Genes: k141_101_62 or k141_162_99
   Rhea 14253, 14254; KEGG R00336; MetaNetX MNXR103109

94. Glutathione oxidoreductase (GTHOr), EC 1.8.1.7
   Oxidized glutathione + H+ + NADPH <=> 2 Reduced glutathione + NADP+  (cytosol)
   Genes: k141_113_21 or k141_25_149
   Rhea 11740, 11741; KEGG R00115; MetaNetX MNXR100098

95. Glutathione hydralase (periplasmic) (GTHRDHpp), EC 3.4.19.13
   Reduced glutathione + H2O => Cys Gly + L-Glutamate  (periplasm)
   Rhea 28807, 28808; KEGG R00494; MetaNetX MNXR100136

96. GTP cyclohydrolase I (GTPCI), EC 3.5.4.16
   GTP + H2O => 2-Amino-4-hydroxy-6-(erythro-1,2,3-trihydroxypropyl)dihydropteridine triphosphate + Formate + H+  (cytosol)
   Genes: k141_146_26
   Rhea 17473, 17474; KEGG R00424; MetaNetX MNXR100453

97. Dihydroneopterin triphosphate pyrophosphatase (DNTPPA), EC 3.6.1.67
   2-Amino-4-hydroxy-6-(erythro-1,2,3-trihydroxypropyl)dihydropteridine triphosphate + H2O => Dihydroneopterin monophosphate + H+ + Diphosphate  (cytosol)
   Genes: k141_145_151 or k141_34_76 or k141_60_705
   Rhea 25302, 25303; KEGG R04638; MetaNetX MNXR97680

98. Dihydroneopterin monophosphate dephosphorylase (DNMPPA), EC 3.6.1.-
   Dihydroneopterin monophosphate + H2O => Dihydroneopterin + Phosphate  (cytosol)
   Genes: k141_34_76 or k141_60_705 or k141_75_8
   Rhea 25306, 25307; KEGG R04621; MetaNetX MNXR126238

99. Dihydroneopterin aldolase reversible (DHNPA2r), EC 4.1.2.25
   Dihydroneopterin <=> 6-hydroxymethyl dihydropterin + Glycolaldehyde  (cytosol)
   Genes: k141_134_362 or k141_145_319
   Rhea 10540, 10541; KEGG R03504; MetaNetX MNXR125603

100. 6-hydroxymethyl-dihydropterin pyrophosphokinase (HPPK2), EC 2.7.6.3
   6-hydroxymethyl dihydropterin + ATP => 6-hydroxymethyl-dihydropterin pyrophosphate + AMP + H+  (cytosol)
   Genes: k141_25_49 or k141_7_20
   Rhea 11412, 11413; KEGG R03503; MetaNetX MNXR100694

101. GTP cyclohydrolase II (25drapp) (GTPCII2), EC 3.5.4.25
   GTP + 3 H2O => 2,5-Diamino-6-(ribosylamino)-4-(3H)-pyrimidinone 5'-phosphate + Formate + 2 H+ + Diphosphate  (cytosol)
   Genes: k141_25_170
   Rhea 23704, 23705; KEGG R00425; MetaNetX MNXR100455

102. Diaminohydroxyphosphoribosylaminopryrimidine deaminase (25drapp) (DHPPDA2), EC 3.5.4.26
   2,5-Diamino-6-(ribosylamino)-4-(3H)-pyrimidinone 5'-phosphate + H2O + H+ => 5-Amino-6-(5'-phosphoribosylamino)uracil + Ammonium  (cytosol)
   Genes: k141_25_98
   Rhea 21868, 21869; KEGG R03459; MetaNetX MNXR97435

103. 5-amino-6-(5-phosphoribosylamino)uracil reductase (APRAUR), EC 1.1.1.193
   5-Amino-6-(5'-phosphoribosylamino)uracil + H+ + NADPH => 5-Amino-6-(5'-phosphoribitylamino)uracil + NADP+  (cytosol)
   Genes: k141_25_98
   Rhea 17845, 17846; KEGG R03458; MetaNetX MNXR95898

104. Pyrimidine phosphatase (PMDPHT), EC 3.1.3.-, 3.1.3.104
   5-Amino-6-(5'-phosphoribitylamino)uracil + H2O => 4-(1-D-Ribitylamino)-5-aminouracil + Phosphate  (cytosol)
   Genes: k141_101_114 or (k141_101_147 and k141_145_15)
   Rhea 25197, 25198; KEGG R07280; MetaNetX MNXR96145

105. GTP diphosphokinase (GTPDPK), EC 2.7.6.5
   ATP + GTP => AMP + Guanosine 3'-diphosphate 5'-triphosphate + H+  (cytosol)
   Genes: k141_162_99 or k141_60_538
   Rhea 22088, 22089; KEGG R00429; MetaNetX MNXR100457

106. Guanosine 3'-diphosphate 5'-triphosphate 3'-diphosphatase (GDPTPDP), EC 3.1.7.2
   Guanosine 3'-diphosphate 5'-triphosphate + H2O => GTP + Diphosphate  (cytosol)
   Genes: k141_101_62 or k141_162_99
   Rhea 33055, 33056; MetaNetX MNXR100094

107. Hydroxyethylthiazole kinase (HETZK), EC 2.7.1.50
   4-Methyl-5-(2-hydroxyethyl)-thiazole + ATP => 4-Methyl-5-(2-phosphoethyl)-thiazole + ADP + H+  (cytosol)
   Genes: k141_134_403 or k141_146_35 or k141_60_193
   Rhea 24212, 24213; KEGG R04448; MetaNetX MNXR100611

108. Hydroxymethylpyrimidine kinase (ATP) (HMPK1), EC 2.7.1.49
   4-Amino-5-hydroxymethyl-2-methylpyrimidine + ATP => 4-Amino-2-methyl-5-phosphomethylpyrimidine + ADP + H+  (cytosol)
   Genes: k141_60_393
   MetaNetX MNXR143164

109. Isochorismate synthase (ICHORS), EC 5.4.4.2
   Chorismate <=> Isochorismate  (cytosol)
   Genes: k141_113_138 or k141_113_139
   Rhea 18985, 18986; KEGG R01717; MetaNetX MNXR100784

110. Isochorismatase (ICHORT), EC 3.3.2.1
   H2O + Isochorismate => 2,3-Dihydro-2,3-dihydroxybenzoate + Pyruvate  (cytosol)
   Rhea 11112, 11113; KEGG R03037; MetaNetX MNXR100785

111. Lipoate-ATP adenylate transferase (LIPATPT), EC 2.7.7.63, 6.3.1.20
   ATP + Lipoate + H+ => Lipoyl-AMP + Diphosphate  (cytosol)
   Genes: k141_105_67
   Rhea 12913, 12914; KEGG R07770; MetaNetX MNXR101081

112. Lipoyl-adenylate protein ligase (LIPAMPL)
   Lipoyl-AMP => AMP + Lipoate (protein bound)  (cytosol)
   Genes: k141_105_67
   MetaNetX MNXR101080

113. 3-methyl-2-oxobutanoate hydroxymethyltransferase (MOHMT), EC 2.1.2.11
   3-Methyl-2-oxobutanoate + H2O + 5,10-Methylenetetrahydrofolate => 2-Dehydropantoate + 5,6,7,8-Tetrahydrofolate  (cytosol)
   Genes: k141_60_542
   Rhea 11824, 11825; KEGG R01226; MetaNetX MNXR101702

114. 2-dehydropantoate 2-reductase (DPR), EC 1.1.1.169
   2-Dehydropantoate + H+ + NADPH => NADP+ + (R)-Pantoate  (cytosol)
   Genes: k141_134_291
   Rhea 16233, 16234; KEGG R02472; MetaNetX MNXR97779

115. NAD diphosphatase (NADDP), EC 3.6.1.22, 3.6.1.9
   H2O + NAD+ => AMP + 2 H+ + NMN  (cytosol)
   Genes: k141_113_23 or k141_60_290 or k141_60_388
   Rhea 11800, 11801; KEGG R00103; MetaNetX MNXR101861

116. Nicotinamide-nucleotide adenylyltransferase (NMNAT), EC 2.7.7.1, 2.7.7.18
   ATP + H+ + NMN => NAD+ + Diphosphate  (cytosol)
   Genes: k141_134_244
   Rhea 21360, 21361; KEGG R00137; MetaNetX MNXR95841

117. Nicotinamide-nucleotide amidase (NMNDA), EC 3.5.1.42
   H2O + NMN => Ammonium + Nicotinate D-ribonucleotide  (cytosol)
   Genes: k141_60_262
   Rhea 12400, 12401; KEGG R02322; MetaNetX MNXR101969

118. NAD kinase (NADK), EC 2.7.1.23
   ATP + NAD+ => ADP + H+ + NADP+  (cytosol)
   Genes: k141_146_40
   Rhea 18629, 18630; KEGG R00104; MetaNetX MNXR101882

119. NAD nucleosidase (NADN), EC 3.2.2.5, 3.2.2.6, 3.5.1.-
   H2O + NAD+ => ADPribose + H+ + Nicotinamide  (cytosol)
   Rhea 16301, 16302; KEGG R00102; MetaNetX MNXR101888

120. NAD synthase (nh3) (NADS1), EC 6.3.1.5, 6.3.5.1
   ATP + Deamino-NAD+ + Ammonium => AMP + H+ + NAD+ + Diphosphate  (cytosol)
   Genes: k141_145_256
   Rhea 21188, 21189; KEGG R00189; MetaNetX MNXR101897

121. Nicotinic acid mononucleotide pyrophosphorylase (NAMNPP), EC 6.3.4.21
   ATP + H2O + Nicotinate + 5-Phospho-alpha-D-ribose 1-diphosphate => ADP + Nicotinate D-ribonucleotide + Phosphate + Diphosphate  (cytosol)
   Genes: k141_134_85
   Rhea 36163, 36164; KEGG R01724; MetaNetX MNXR101909

122. Phosphopantothenate-cysteine ligase (PPNCL2), EC 6.3.2.5
   D-4'-Phosphopantothenate + CTP + L-Cysteine => N-((R)-4-Phosphopantothenoyl)-L-cysteine + CMP + H+ + Diphosphate  (cytosol)
   Genes: k141_145_99
   Rhea 19397, 19398; KEGG R04231; MetaNetX MNXR103119

123. Phosphopantothenoylcysteine decarboxylase (PPCDC), EC 4.1.1.36
   N-((R)-4-Phosphopantothenoyl)-L-cysteine + H+ => CO2 + Pantetheine 4'-phosphate  (cytosol)
   Genes: k141_145_99
   Rhea 16793, 16794; KEGG R03269; MetaNetX MNXR103098

124. Pantetheine-phosphate adenylyltransferase (PTPATi), EC 2.7.7.3
   ATP + H+ + Pantetheine 4'-phosphate => Dephospho-CoA + Diphosphate  (cytosol)
   Genes: k141_7_115
   Rhea 19801, 19802; KEGG R03035; MetaNetX MNXR95892

125. Dephospho-CoA kinase (DPCOAK), EC 2.7.1.24
   ATP + Dephospho-CoA => ADP + CoA + H+  (cytosol)
   Genes: k141_113_242
   Rhea 18245, 18246; KEGG R00130; MetaNetX MNXR97762

126. Ribosylnicotinamide kinase (RNMK), EC 2.7.1.22
   ATP + N Ribosylnicotinamide => ADP + H+ + NMN  (cytosol)
   Rhea 14017, 14018; KEGG R02324; MetaNetX MNXR104069

127. L threonine phosphate decarboxylase (THRPDC), EC 4.1.1.81
   H+ + L-Threonine O-3-phosphate => D-1-Aminopropan-2-ol O-phosphate + CO2  (cytosol)
   Genes: k141_107_6 or k141_60_249
   Rhea 11492, 11493; KEGG R06530; MetaNetX MNXR104843

128. Tyrosine lyase (TYRL), EC 4.1.99.19
   S-Adenosyl-L-methionine + NADPH + L-Tyrosine => P-Cresol + 5'-Deoxyadenosine + Dehydroglycine + H+ + L-Methionine + NADP+  (cytosol)
   Genes: k141_60_192
   Rhea 26361, 26362; MetaNetX MNXR104993

129. Iron-sulfur cluster damage (peroxide, spontaneous) (FESD1s)
   2 [4Fe-4S] iron-sulfur cluster + Hydrogen peroxide + 2 H+ => 2 [3Fe-4S] damaged iron-sulfur cluster + 2 Iron (Fe3+) + 2 H2O  (cytosol)
   Genes: none (spontaneous)
   MetaNetX MNXR99585

130. Iron-sulfur cluster repair (FESR)
   [3Fe-4S] damaged iron-sulfur cluster + Fe2+ => [4Fe-4S] iron-sulfur cluster  (cytosol)
   Genes: k141_134_68
   MetaNetX MNXR99587